One subsystem of Gut microbiome atlas model msp_0044, a genome-scale metabolic model of Hungatella hathewayi 1 (metagenomic species pangenome msp_0044): 9 reactions.
The model file names no subsystems; reactions are grouped by the subsystem or pathway that their identifiers have in BiGG, VMH, KEGG or MetaCyc, so a group may be only a fragment of its pathway.

1. 1,2-Dichloroethane halidohydrolase, EC 3.8.1.5
   H2O + Dutch liquid ⇌ H+ + Cl- + 2-Chloroethanol  (cytosol)

2. trans-1,3-Dichloropropene chlorohydrolase, EC 3.8.1.5
   H2O + trans-1,3-Dichloropropene ⇌ H+ + Cl- + trans-3-Chloro-2-propene-1-ol  (cytosol)

3. cis-1,3-Dichloropropene chlorohydrolase, EC 3.8.1.5
   H2O + cis-1,3-Dichloropropene ⇌ H+ + Cl- + cis-3-Chloro-2-propene-1-ol  (cytosol)

4. cis-3-Chloro-2-propene-1-ol:NAD+ oxidoreductase, EC 1.1.1.1
   NAD + cis-3-Chloro-2-propene-1-ol ⇌ NADH + H+ + cis-3-Chloroallyl aldehyde  (cytosol)

5. rxn06890, EC 1.2.1.3
   H2O + cis-3-Chloroallyl aldehyde → 3 H+ + cis-3-Chloroacrylic acid  (cytosol)

6. trans-3-Chloro-2-propene-1-ol:NAD+ oxidoreductase, EC 1.1.1.1
   NAD + trans-3-Chloro-2-propene-1-ol ⇌ NADH + H+ + 3-Chloroallyl aldehyde  (cytosol)

7. rxn03552, EC 1.2.1.3
   H2O + 3-Chloroallyl aldehyde → 3 H+ + trans-3-Chloroacrylic acid  (cytosol)

8. Chloroacetaldehyde:NAD+ oxidoreductase, EC 1.2.1.3
   H2O + NAD + 2-Chloroethanal → NADH + 2 H+ + Chloroacetic acid  (cytosol)

9. rxn06926, EC 1.18.6.1
   H2O + ATP + H+ + Ethyne + Reducedferredoxin ⇌ ADP + Phosphate + Ethylene + Oxidizedferredoxin  (cytosol)

Subsystem: Chloroalkane and chloroalkene degradation